Phosphatidylcholine Biosynthesis PC(16:0/18:1(9Z)) (SMP0086819, PW087838)

Organism: Rattus norvegicus
Category: Metabolite Pathway / Metabolic
Propagated by homology from PW015181

Description
Phosphatidylcholines (PC) are a class of phospholipids that incorporate a phosphocholine headgroup into a diacylglycerol backbone. They are the most abundant phospholipid in eukaryotic cell membranes and has both structural and signalling roles. In eukaryotes, there exist two phosphatidylcholine biosynthesis pathways: the Kennedy pathway and the methylation pathway. The Kennedy pathway begins with the direct phosphorylation of free choline into phosphocholine followed by conversion into CDP-choline and subsequently phosphatidylcholine. It is the major synthesis route in animals. The methylation pathway involves the 3 successive methylations of phosphatidylethanolamine to form phosphatidylcholine. The first reaction of the Kennedy pathway involves the cytosol-localized enzyme choline/ethanolamine kinase catalyzing the conversion of choline into phosphocholine. Second, choline-phosphate cytidylyltransferase, localized to the endoplasmic reticulum membrane, catalyzes the conversion of phosphocholine to CDP-choline. Last, choline/ethanolaminephosphotransferase catalyzes phosphatidylcholine biosynthesis from CDP-choline. It requires either magnesium or manganese ions as cofactors. A parallel Kennedy pathway forms phosphatidylethanolamine from ethanolamine - the only difference being a different enzyme, ethanolamine-phosphate cytidylyltransferase, catalyzing the second step. Phosphatidylethanolamine is also synthesized from phosphatidylserine in the mitochondrial membrane by phosphatidylserine decarboxylase. Phosphatidylethanolamine funnels into the methylation pathway in which phosphatidylethanolamine N-methyltransferase (PEMT) then catalyzes three sequential N-methylation steps to convert phosphatidylethanolamine to phosphatidylcholine. PEMT uses S-adenosyl-L-methionine as a methyl donor.

Proteins
Phosphatidylethanolamine N-methyltransferase (Pemt, Q08388); Phosphatidylserine decarboxylase proenzyme, mitochondrial (Pisd, D3ZAW2); Choline-phosphate cytidylyltransferase A (Pcyt1a, P19836); Ethanolamine-phosphate cytidylyltransferase (Pcyt2, O88637); Choline kinase alpha (Chka, Q01134); Cholinephosphotransferase 1 (Chpt1, Q66H21)

Metabolites
Adenosine diphosphate; Adenosine triphosphate; CDP-Choline; CDP-Ethanolamine; Carbon dioxide; Choline; Cytidine monophosphate; Cytidine triphosphate; DG(16:0/18:1(9Z)/0:0); Ethanolamine; Hydrogen Ion; O-Phosphoethanolamine; PC(16:0/18:1(9Z)); PE(16:0/18:1(9Z)); PE-NMe(16:0/18:1(9Z)); PE-NMe2(16:0/18:1(9Z)); PS(16:0/18:1(9Z)); Phosphorylcholine; Pyrophosphate; S-Adenosylhomocysteine; S-Adenosylmethionine

Steps
1. PS(16:0/18:1(9Z)) => Carbon dioxide + PE(16:0/18:1(9Z)); catalyst: Phosphatidylserine decarboxylase proenzyme, mitochondrial (Pisd)
2. Transport: PE(16:0/18:1(9Z)) [Endoplasmic Reticulum Membrane] => PE(16:0/18:1(9Z)) [Mitochondrial membrane]
3. Transport: PE(16:0/18:1(9Z)) [Mitochondrial Inner Membrane] => PE(16:0/18:1(9Z)) [Mitochondrial membrane]
4. PE(16:0/18:1(9Z)) + S-Adenosylmethionine => S-Adenosylhomocysteine + PE-NMe(16:0/18:1(9Z)); catalyst: Phosphatidylethanolamine N-methyltransferase (Pemt)
5. PE-NMe(16:0/18:1(9Z)) + S-Adenosylmethionine => S-Adenosylhomocysteine + PE-NMe2(16:0/18:1(9Z)); catalyst: Phosphatidylethanolamine N-methyltransferase (Pemt); EC 2.1.1.71
6. PE-NMe2(16:0/18:1(9Z)) + S-Adenosylmethionine => S-Adenosylhomocysteine + PC(16:0/18:1(9Z)); catalyst: Phosphatidylethanolamine N-methyltransferase (Pemt); EC 2.1.1.71
7. Transport: PC(16:0/18:1(9Z)) [Endoplasmic Reticulum Membrane] => PC(16:0/18:1(9Z)) [Mitochondrial membrane]
8. Ethanolamine + Adenosine triphosphate => Adenosine diphosphate + Hydrogen Ion + O-Phosphoethanolamine; catalyst: Choline/ethanolamine kinase (Chka); EC 2.7.1.82
9. Cytidine triphosphate + O-Phosphoethanolamine => CDP-Ethanolamine + Pyrophosphate; catalyst: Ethanolamine-phosphate cytidylyltransferase (Pcyt2); EC 2.7.7.14
10. CDP-Ethanolamine + DG(16:0/18:1(9Z)/0:0) => Cytidine monophosphate + PE(16:0/18:1(9Z)); catalyst: Cholinephosphotransferase 1 (Chpt1)
11. Choline + Adenosine triphosphate => Adenosine diphosphate + Phosphorylcholine; catalyst: Choline/ethanolamine kinase (Chka)
12. Cytidine triphosphate + Phosphorylcholine => CDP-Choline + Pyrophosphate; catalyst: Choline-phosphate cytidylyltransferase (Pcyt1a); EC 2.7.7.15
13. DG(16:0/18:1(9Z)/0:0) + CDP-Choline => Cytidine monophosphate + PC(16:0/18:1(9Z)) + Hydrogen Ion; catalyst: Cholinephosphotransferase 1 (Chpt1)

References
PMID 10493918, PMID 15489334, PMID 22673903, PMID 2166941, PMID 8381041